One subsystem of GCF_964247825.1 (pascalaldo/bigg_models_data), a genome-scale metabolic model of an organism or community that the file does not name: 4 reactions and 1 gene.
The model file names no subsystems; reactions are grouped by the subsystem or pathway that their identifiers have in BiGG, VMH, KEGG or MetaCyc, so a group may be only a fragment of its pathway.

reaction | equation | compartment | EC | gene rule | PMID
4 hydroxyphenylacetate 3 monooxygenase nadh | 4-Hydroxyphenylacetate + H+ + NADH + O2 => 3-4-Dihydroxyphenylacetate + H2O + NAD+ | cytosol | 1.14.14.9 | - | -
3 4 dihydroxyphenylacetate 2 3 dioxygenase | 3-4-Dihydroxyphenylacetate + O2 => 2-Hydroxy-5-carboxymethylmuconate-Semialdehyde + H+ | cytosol | 1.13.11.15 | CLOINNGCF_964247825_18695 | -
4 carboxy 2 hydroxymuconate 6 semialdehyde dehydrogenase | 2-Hydroxy-5-carboxymethylmuconate-Semialdehyde + H2O + NAD+ => 5-Carboxymethyl-2-hydroxymuconate + 2 H+ + NADH | cytosol | 1.1.1.312, 1.2.1.60 | - | -
5 carboxymethyl 2 hydroxymuconate delta isomerase | 5-Carboxymethyl-2-hydroxymuconate => 5-Carboxy-2-oxohept-3-enedioate | cytosol | 5.3.3.10 | - | -

Subsystem: 4 hydroxyphenylacetate catabolism